AGORA2 Staphylococcus aureus M1320: Beta-alanine metabolism
Organism: Staphylococcus aureus M1320
4 reactions and 3 genes.

reaction | equation | compartment | EC | gene rule | PMID
ABUTD: Aminobutyraldehyde Dehydrogenase | 4-Aminobutanal + Water + Nicotinamide adenine dinucleotide => 4-Aminobutanoate + 2 proton + Nicotinamide adenine dinucleotide - reduced | cytosol | 1.2.1.-, 1.2.1.19, 1.2.1.3 | U7Q_RS11340 or U7Q_RS12250 | -
ABUTR: 4-Aminobutyraldehyde:nad[c]+ oxidoreductase | 4-Aminobutanal + Water + Nicotinamide adenine dinucleotide phosphate <=> 4-Aminobutanoate + 2 proton + Nicotinamide adenine dinucleotide phosphate - reduced | cytosol | 1.2.1.3 | U7Q_RS12250 or U7Q_RS11340 | -
ASP1DC: Aspartate 1-Decarboxylase | L-aspartate + proton => beta-alanine + Carbon dioxide | cytosol | 4.1.1.11, 4.1.1.15 | 1158486.3.2105.peg | -
BAMPPALDOX: Beta-Aminopropion Aldehyde:NAD+ Oxidoreductase | beta-Aminopropion aldehyde + Water + Nicotinamide adenine dinucleotide => beta-alanine + 2 proton + Nicotinamide adenine dinucleotide - reduced | cytosol | - | U7Q_RS11340 or U7Q_RS12250 | -

Genes: U7Q_RS11340, U7Q_RS12250, 1158486.3.2105.peg